blankName (saracardoso/Metabolic_Models): O-glycan metabolism
Organism: Homo sapiens
19 reactions and 33 genes.

1. MAR07197
   [protein] + serine -> [protein]-L-serine + H2O  (cytosol) Closed in the default model.

2. MAR07436, EC 2.4.1.41
   [protein]-L-serine + UDP-N-acetyl-D-galactosamine -> H+ + Tn-antigen + UDP  (Golgi apparatus)
   Genes: GALNT16 or GALNTL5 or GALNT7 or GALNT18 or GALNT3 or GALNT12 or GALNT8 or GALNT15 or GALNT5 or GALNT6 or GALNT1 or GALNT2 or GALNT13 or GALNT14 or GALNT10 or GALNTL6 or GALNT11 or GALNT9 or GALNT17 or GALNT4 or POC1B-GALNT4

3. MAR07174, EC 2.4.1.147
   Tn-antigen + UDP-N-acetylglucosamine -> core 3 + H+ + UDP  (Golgi apparatus)
   Genes: B3GNT6

4. MAR07175, EC 2.4.1.148
   core 3 + UDP-N-acetylglucosamine -> core 4 + H+ + UDP  (Golgi apparatus)
   Genes: GCNT3 or B3GNT6

5. MAR07180, EC 2.4.1.102
   Tn-antigen + UDP-N-acetylglucosamine -> G00031 + H+ + UDP  (Golgi apparatus)
   Genes: GCNT3 or GCNT4 or GCNT1

6. MAR07181, EC 2.4.1.-
   G00031 + UDP-galactose -> G00032 + H+ + UDP  (Golgi apparatus)
   Genes: B4GALT5

7. MAR07183, EC 2.4.99.3
   CMP-N-acetylneuraminate + Tn-antigen -> CMP + H+ + sialyl-Tn antigen  (Golgi apparatus)
   Genes: ST6GALNAC1

8. MAR07438, EC 2.4.1.122
   Tn-antigen + UDP-galactose -> H+ + T-antigen + UDP  (Golgi apparatus)
   Genes: C1GALT1 or C1GALT1C1

9. MAR07171, EC 2.4.99.4
   CMP-N-acetylneuraminate + T-antigen -> CMP + H+ + sialyl-T antigen  (Golgi apparatus)
   Genes: ST3GAL1 or ST3GAL4 or ST3GAL2

10. MAR07172, EC 2.4.99.3
   CMP-N-acetylneuraminate + sialyl-T antigen -> CMP + disialyl-T antigen + H+  (Golgi apparatus)
   Genes: ST6GALNAC1

11. MAR07440, EC 2.4.1.102
   T-antigen + UDP-N-acetylglucosamine -> core 2 + H+ + UDP  (Golgi apparatus)
   Genes: GCNT3 or GCNT4 or GCNT1

12. MAR08255, EC 2.4.1.-
   core 2 + UDP-N-acetylglucosamine -> glcnac-alpha-1,4-core 2 + H+ + UDP  (Golgi apparatus)
   Genes: A4GNT Closed in the default model.

13. MAR08254, EC 2.4.1.-
   T-antigen + UDP-N-acetylglucosamine -> glcnac-alpha-1,4-core 1 + H+ + UDP  (Golgi apparatus)
   Genes: A4GNT Closed in the default model.

14. MAR08256
   Tn-antigen + UDP-N-acetyl-D-galactosamine -> core 5 + H+ + UDP  (Golgi apparatus) Closed in the default model.

15. MAR08257
   Tn-antigen + UDP-N-acetylglucosamine -> core 6 + H+ + UDP  (Golgi apparatus)
   Genes: GCNT1

16. MAR08258
   core 6 + UDP-galactose -> F1alpha + H+ + UDP  (Golgi apparatus)

17. MAR08260
   Tn-antigen + UDP-N-acetyl-D-galactosamine -> core 7 + H+ + UDP  (Golgi apparatus) Closed in the default model.

18. MAR08261
   Tn-antigen + UDP-galactose -> core 8 + H+ + UDP  (Golgi apparatus) Closed in the default model.

19. Galnac Transferase, Golgi Apparatus (MAR01353), EC 2.4.1.41
   UDP-N-acetyl-D-galactosamine + Protein-Linked Serine Or Threonine Residue (O-Glycosylation Site) -> H+ + Tn-antigen + UDP  (Golgi apparatus)
   Genes: GALNT7 or GALNT3 or GALNT12 or GALNT8 or GALNT15 or GALNT5 or GALNT6 or GALNT1 or GALNT2 or GALNT13 or GALNT14 or GALNT10 or GALNT11 or GALNT9 or GALNT4
   Evidence: PMID 10767557, 12417297, 12507512, 12634319, 15147861, 9765313